One subsystem of AGORA2 Rhodococcus erythropolis SK121, a genome-scale metabolic model of Rhodococcus erythropolis SK121, version 2.01: 20 reactions and 9 genes.

1. Aminodeoxyfutalosine deaminase
   6-Amino-6-deoxyfutalosine + H2O → Futalosinate + Ammonium  (cytosol)
   Genes: 596309.3.5222.peg

2. Futalosine hydrolase
   Futalosinate + H2O → Dehypoxanthine futalosinate + Hypoxanthine  (cytosol)
   Genes: 596309.3.5222.peg

3. Aminodeoxyfutalosine nucleosidase
   6-Amino-6-deoxyfutalosine + H2O → Adenine + Dehypoxanthine futalosinate + H+  (cytosol)
   Genes: 596309.3.5222.peg

4. S-adenosylmethione:2-demthylmenaquinole methyltransferase (menaquinone 8), EC 2.1.1.163
   2-Demethylmenaquinol 8 + S-Adenosyl-L-methionine → S-Adenosyl-L-homocysteine + H+ + Menaquinol 8  (cytosol)

5. S-adenosylmethione:2-demthylmenaquinone methyltransferase (menaquinone 8)
   2-Demethylmenaquinone 8 + S-Adenosyl-L-methionine ⇌ S-Adenosyl-L-homocysteine + H+ + Menaquinone 8  (cytosol)
   Genes: 596309.3.2255.peg

6. Chorismate pyruvate lyase, EC 4.1.3.40
   chorismate → 4-hydroxybenzoate + Pyruvate  (cytosol)

7. Hydroxybenzoate octaprenyltransferase, EC 2.5.1.39
   4-hydroxybenzoate + all-trans-Octaprenyl diphosphate → 3-Octaprenyl-4-hydroxybenzoate + Diphosphate  (cytosol)

8. Octaprenyl-hydroxybenzoate decarboxylase, EC 4.1.1.-
   3-Octaprenyl-4-hydroxybenzoate + H+ → 2-Octaprenylphenol + CO2  (cytosol)

9. 2-Octaprenylphenol hydroxylase (anaerobic)
   2-Octaprenylphenol + 2 ATP + 3 H2O + NAD+ → 2-Octaprenyl-6-hydroxyphenol + 2 ADP + 3 H+ + NADH + 2 phosphate  (cytosol)

10. 2-octaprenyl-6-hydroxyphenol methylase, EC 2.1.1.222, 2.1.1.64
   2-Octaprenyl-6-hydroxyphenol + S-Adenosyl-L-methionine → 2-Octaprenyl-6-methoxyphenol + S-Adenosyl-L-homocysteine + H+  (cytosol)

11. 2-octaprenyl-6-methoxyphenol hydroxylase (anaerobic), EC 1.14.13.-
   2-Octaprenyl-6-methoxyphenol + 2 ATP + 3 H2O + NAD+ → 2-Octaprenyl-6-methoxy-1,4-benzoquinol + 2 ADP + 3 H+ + NADH + 2 phosphate  (cytosol)

12. 2-Octaprenyl-6-methoxy-benzoquinol methylase, EC 2.1.1.201
   2-Octaprenyl-6-methoxy-1,4-benzoquinol + S-Adenosyl-L-methionine → 2-Octaprenyl-3-methyl-6-methoxy- 1,4-benzoquinol + S-Adenosyl-L-homocysteine + H+  (cytosol)

13. 2-Octaprenyl-3-methyl-6-methoxy-1,4-benzoquinol hydroxylase (anaerobic), EC 1.14.13.-
   2-Octaprenyl-3-methyl-6-methoxy- 1,4-benzoquinol + 2 ATP + 3 H2O + NAD+ → 2-Octaprenyl-3-methyl-5-hydroxy-6-methoxy-1,4-benzoquinol + 2 ADP + 3 H+ + NADH + 2 phosphate  (cytosol)

14. 3-Dimethylubiquinonol 3-methyltransferase, EC 2.1.1.64
   2-Octaprenyl-3-methyl-5-hydroxy-6-methoxy-1,4-benzoquinol + S-Adenosyl-L-methionine → S-Adenosyl-L-homocysteine + H+ + Ubiquinol-8  (cytosol)

15. 2-succinyl-5-enolpyruvyl-6-hydroxy-3-cyclohexene-1-carboxylic-acid synthase, EC 2.2.1.9
   2-Oxoglutarate + H+ + Isochorismate → 2-Succinyl-5-enolpyruvyl-6-hydroxy-3-cyclohexene-1-carboxylate + CO2  (cytosol)
   Genes: 596309.3.2258.peg

16. O-succinylbenzoate-CoA synthase, EC 4.2.1.-
   2-Succinyl-6-hydroxy-2,4-cyclohexadiene-1-carboxylate → H2O + o-Succinylbenzoate  (cytosol)
   Genes: 596309.3.503.peg or 596309.3.2262.peg

17. o-succinylbenzoate-CoA ligase, EC 6.2.1.26
   ATP + CoA + o-Succinylbenzoate → AMP + Diphosphate + O-Succinylbenzoyl-CoA  (cytosol)
   Genes: 596309.3.2275.peg

18. 1,4-dihydroxy-2-naphthoyl-CoA synthase
   H+ + O-Succinylbenzoyl-CoA → 1,4-Dihydroxy-2-naphthoyl-CoA + H2O  (cytosol)
   Genes: RHOER0001_RS10980

19. naphthoate synthase, EC 4.1.3.36
   O-Succinylbenzoyl-CoA → CoA + 1,4-Dihydroxy-2-naphthoate  (cytosol)
   Genes: 596309.3.2264.peg

20. 1,4-dihydroxy-2-naphthoate octaprenyltransferase
   1,4-Dihydroxy-2-naphthoate + all-trans-Octaprenyl diphosphate → 2-Demethylmenaquinone 8 + CO2 + H+ + Diphosphate  (cytosol)
   Genes: 596309.3.2279.peg

Genes: 596309.3.5222.peg, 596309.3.2255.peg, 596309.3.2279.peg, RHOER0001_RS10980, 596309.3.2264.peg, 596309.3.2258.peg, 596309.3.2275.peg, 596309.3.503.peg, 596309.3.2262.peg

Subsystem: Ubiquinone and other terpenoid-quinone biosynthesis